# Sulfur cycle - Woeseia oceani
KEGG pathway woc01320
Organism: Woeseia oceani (Prokaryotes > Bacteria > other Gammaproteobacteria > Woeseia)
Genes are placed on KEGG's reference pathway by orthology. The organism may not use every step.
Class: Pathway map

Reactions:
Sulfate => Adenylyl sulfate. ATP + Sulfate <=> Diphosphate + Adenylyl sulfate (R00529, EC 2.7.7.4). Catalysed by sulfate adenylyltransferase: BA177_13060.
Sulfite => Hydrogen sulfide. Hydrogen sulfide + 3 NADP+ + 3 H2O <=> Sulfite + 3 NADPH + 3 H+ (R00858, EC 1.8.1.2). Catalysed by sulfite reductase (NADPH) flavoprotein alpha-component: BA177_13560; sulfite reductase (NADPH) hemoprotein beta-component: BA177_13555.
Thiosulfate => Sulfate. Thiosulfate + 5 H2O + 8 Ferricytochrome c <=> 2 Sulfate + 8 Ferrocytochrome c + 10 H+ (R10151). Catalysed by sulfane dehydrogenase subunit SoxC: BA177_08570; S-disulfanyl-L-cysteine oxidoreductase SoxD: BA177_08575.
Hydrogen sulfide => L-Cysteine. O-Acetyl-L-serine + Hydrogen sulfide <=> L-Cysteine + Acetate (R00897, EC 2.5.1.47). Catalysed by cysteine synthase: BA177_03025.
